Tryptophan metabolism in Escherichia coli KTE140
Subsystem of AGORA2 Escherichia coli KTE140, a genome-scale metabolic model of Escherichia coli KTE140, version 2.01. It holds 18 reactions and 28 genes.

1. 5-Hydroxy-L-Tryptophan Decarboxy-Lyase, EC 4.1.1.28
   5-hydroxy-L-tryptophan + H+ → CO2 + Serotonin  (cytosol)
   Genes: WP_001005578.1 or A1YQ_RS00130
   MetaNetX MNXR95078

2. 5-Hydroxykynurenamine Decarboxy-Lyase, EC 4.1.1.28
   5-hydroxykynurenine + H+ → 5-Hydroxykynurenamine + CO2  (cytosol)
   Genes: WP_001005578.1 or A1YQ_RS00130
   MetaNetX MNXR279

3. Acetyl Coenzyme A C-Acetyltransferase, EC 2.3.1.9
   2 Acetyl-CoA ⇌ Acetoacetyl-CoA + CoA  (cytosol)
   Genes: (A1YQ_RS00690 or WP_000438702.1 or A1YQ_RS08900 or WP_000531924.1 or A1YQ_RS09475) or (A1YQ_RS00690 or WP_000656030.1 or A1YQ_RS05815 or A1YQ_RS08900 or WP_000786523.1 or A1YQ_RS09475)
   Rhea 21039; KEGG R00238; MetaNetX MNXR95194

4. anthranilate synthase, EC 4.1.3.27
   chorismate + L-glutamine → anthranilate + L-glutamate + H+ + Pyruvate  (cytosol)
   Genes: 1182720.3.2000_2_5.peg or 1182720.3.2001_1.peg
   MetaNetX MNXR32743

5. anthranilate phosphoribosyltransferase, EC 2.4.2.18
   anthranilate + 5-Phospho-alpha-D-ribose 1-diphosphate → Diphosphate + N-(5-Phospho-D-ribosyl)anthranilate  (cytosol)
   Genes: 1182720.3.2000_2_5.peg
   MetaNetX MNXR68365

6. phosphoribosylanthranilate isomerase, EC 5.3.1.24
   N-(5-Phospho-D-ribosyl)anthranilate ⇌ 1-(2-Carboxyphenylamino)-1-deoxy-D-ribulose 5-phosphate  (cytosol)
   Genes: 1182720.3.1999_9_6.peg
   MetaNetX MNXR4422

7. indole-3-glycerol-phosphate synthase, EC 4.1.1.48
   1-(2-Carboxyphenylamino)-1-deoxy-D-ribulose 5-phosphate + H+ → C-(3-Indolyl)-glycerol 3-phosphate + CO2 + H2O  (cytosol)
   Genes: 1182720.3.1999_9_6.peg
   MetaNetX MNXR3091

8. tryptophan synthase (indoleglycerol phosphate), EC 4.2.1.20
   C-(3-Indolyl)-glycerol 3-phosphate + L-serine → Glyceraldehyde 3-phosphate + H2O + L-tryptophan  (cytosol)
   Genes: 1182720.3.1997_10.peg or 1182720.3.1998_11.peg
   MetaNetX MNXR7565

9. (1S,2R)-1-C-(indol-3-yl)glycerol 3-phosphate, EC 4.2.1.20
   C-(3-Indolyl)-glycerol 3-phosphate ⇌ Glyceraldehyde 3-phosphate + Indole  (cytosol)
   Genes: (A1YQ_RS14175 and A1YQ_RS14170) or A1YQ_RS19200
   MetaNetX MNXR9546

10. tryptophan synthase (indole), EC 4.2.1.122, 4.2.1.20
   Indole + L-serine → H2O + L-tryptophan  (cytosol)
   Genes: (A1YQ_RS14170 and A1YQ_RS14175) or A1YQ_RS19200

11. L-Tryptophan Decarboxy-Lyase, EC 4.1.1.28
   H+ + L-tryptophan → CO2 + Tryptamine  (cytosol)
   Genes: A1YQ_RS00130 or WP_001005578.1
   Rhea 30342; KEGG R00685; MetaNetX MNXR101250

12. Tryptophan 2-monooxygenase, EC 1.13.12.3
   O2 + L-tryptophan → CO2 + H2O + Indole-3-acetamide  (cytosol)
   MetaNetX MNXR7538

13. Tryptophanase (L-tryptophan) irreversible
   H2O + L-tryptophan → Indole + Ammonium + Pyruvate  (cytosol)

14. anthranilate synthase 2, EC 4.1.3.27
   chorismate + Ammonium → anthranilate + H2O + H+ + Pyruvate  (cytosol)
   Genes: (A1YQ_RS14155 and A1YQ_RS14160) or (A1YQ_RS19365 or WP_000052172.1)
   MetaNetX MNXR81688

15. 5-(2-Formylethyl)-4,6-dihydroxypicolinate: NADP+ Oxidoreductase
   5-(beta-Formylethyl)-4,6-dihydroxypicolinate + H2O + NADP+ ⇌ 5-(beta-Carboxyethyl)-4,6-dihydroxypicolinate + 2 H+ + NADPH  (cytosol)
   Genes: A1YQ_RS03070 or WP_001289165.1 or WP_000799946.1

16. 5-(2-Formylethyl)-4,6-dihydroxypicolinate: NAD+ Oxidoreductase
   5-(beta-Formylethyl)-4,6-dihydroxypicolinate + H2O + NAD+ ⇌ 5-(beta-Carboxyethyl)-4,6-dihydroxypicolinate + 2 H+ + NADH  (cytosol)
   Genes: WP_000799946.1 or A1YQ_RS03070 or WP_001289165.1

17. Catalase, EC 1.11.1.6
   2 3-hydroxyanthranilate + 4 O2 → Cinnavalininate + 2 Hydrogen peroxide + 4 H+ + 2 superoxide  (cytosol)
   Genes: A1YQ_RS12240 or A1YQ_RS00195
   KEGG R02670

18. Picolinic Acid Decarboxylase, EC 4.1.1.45
   cis,cis-2-amino-3-(3-oxoprop-1-enyl)but-2-enedioate + H+ → 2-aminomuconate 6-semialdehyde(1-) + CO2  (cytosol)
   Genes: WP_001306318.1
   Rhea 16560; KEGG R04323; MetaNetX MNXR102410

Genes: WP_001005578.1, A1YQ_RS00130, A1YQ_RS00690, WP_000438702.1, A1YQ_RS08900, WP_000531924.1, A1YQ_RS09475, WP_000656030.1, A1YQ_RS05815, WP_000786523.1, 1182720.3.2000_2_5.peg, 1182720.3.2001_1.peg, A1YQ_RS14155, A1YQ_RS14160, A1YQ_RS19365, WP_000052172.1, A1YQ_RS03070, WP_001289165.1, WP_000799946.1, A1YQ_RS12240, A1YQ_RS00195, 1182720.3.1999_9_6.peg, WP_001306318.1, 1182720.3.1997_10.peg, 1182720.3.1998_11.peg, A1YQ_RS14170, A1YQ_RS14175, A1YQ_RS19200